Lactobacillus crispatus strain UMNLC25 (Tjmoutinho/Lactobacillus): Glycolysis / Gluconeogenesis
Organism: Lactobacillus crispatus
17 reactions and 22 genes.
The model file names no subsystems; reactions are grouped by the subsystem or pathway that their identifiers have in BiGG, VMH, KEGG or MetaCyc, so a group may be only a fragment of its pathway.

- ATP + Oxaloacetate -> ADP + CO2 + Phosphoenolpyruvate in the cytosol. ATP:oxaloacetate carboxy-lyase (transphosphorylating;phosphoenolpyruvate-forming) (EC 4.1.1.49), encoded by 47770__SBML_DOTXSBML_DOT__peg_._278.
- Oxaloacetate + ITP <-> CO2 + Phosphoenolpyruvate + IDP in the cytosol. ITP:oxaloacetate carboxy-lyase (adding ITP; phosphoenolpyruvate-forming) (EC 4.1.1.32), encoded by 47770__SBML_DOTXSBML_DOT__peg_._671.
- ATP + Pyruvate <-> ADP + Phosphoenolpyruvate + H+ in the cytosol. ATP:pyruvate 2-O-phosphotransferase (EC 2.7.1.40), encoded by 47770__SBML_DOTXSBML_DOT__peg_._2112.
- 2-Phospho-D-glycerate <-> H2O + Phosphoenolpyruvate in the cytosol. 2-phospho-D-glycerate hydro-lyase (phosphoenolpyruvate-forming) (EC 4.2.1.11), encoded by 47770__SBML_DOTXSBML_DOT__peg_._2038.
- H2O + Salicin-6P -> beta-D-Glucose 6-phosphate + Saligenin in the cytosol. Salicin 6-phosphate glucohydrolase (EC 3.2.1.86), encoded by (47770__SBML_DOTXSBML_DOT__peg_._2023 or 47770__SBML_DOTXSBML_DOT__peg_._2028 or 47770__SBML_DOTXSBML_DOT__peg_._2033 or 47770__SBML_DOTXSBML_DOT__peg_._398 or 47770__SBML_DOTXSBML_DOT__peg_._46) or (47770__SBML_DOTXSBML_DOT__peg_._2023 or 47770__SBML_DOTXSBML_DOT__peg_._2028 or 47770__SBML_DOTXSBML_DOT__peg_._2033 or 47770__SBML_DOTXSBML_DOT__peg_._398 or 47770__SBML_DOTXSBML_DOT__peg_._46).
- beta-D-Glucose 6-phosphate <-> D-fructose-6-phosphate in the cytosol. beta-D-Glucose 6-phosphate ketol-isomerase (EC 5.3.1.9), encoded by 47770__SBML_DOTXSBML_DOT__peg_._422.
- D-glucose-6-phosphate <-> beta-D-Glucose 6-phosphate in the cytosol. alpha-D-Glucose 6-phosphate ketol-isomerase (EC 5.1.3.15, 5.3.1.9), encoded by 47770__SBML_DOTXSBML_DOT__peg_._422.
- NAD + Phosphate + Glyceraldehyde3-phosphate <-> NADH + H+ + 1,3-Bisphospho-D-glycerate in the cytosol. D-Glyceraldehyde-3-phosphate:NAD+ oxidoreductase(phosphorylating) (EC 1.2.1.12, 1.2.1.59), encoded by 47770__SBML_DOTXSBML_DOT__peg_._374.
- ATP + 3-Phosphoglycerate <-> ADP + 1,3-Bisphospho-D-glycerate in the cytosol. ATP:3-phospho-D-glycerate 1-phosphotransferase (EC 2.7.2.3), encoded by 47770__SBML_DOTXSBML_DOT__peg_._375.
- Oxaloacetate + GTP -> CO2 + GDP + Phosphoenolpyruvate in the cytosol. GTP:oxaloacetate carboxy-lyase (adding GTP;phosphoenolpyruvate-forming) (EC 4.1.1.32), encoded by 47770__SBML_DOTXSBML_DOT__peg_._671.
- NAD + L-Lactate <-> NADH + Pyruvate + H+ in the cytosol. (S)-Lactate:NAD+ oxidoreductase (EC 1.1.1.27), encoded by (47770__SBML_DOTXSBML_DOT__peg_._1070 or 47770__SBML_DOTXSBML_DOT__peg_._1373 or 47770__SBML_DOTXSBML_DOT__peg_._608 or 47770__SBML_DOTXSBML_DOT__peg_._643) or (47770__SBML_DOTXSBML_DOT__peg_._1070 or 47770__SBML_DOTXSBML_DOT__peg_._1373 or 47770__SBML_DOTXSBML_DOT__peg_._608 or 47770__SBML_DOTXSBML_DOT__peg_._643).
- Glyceraldehyde3-phosphate <-> Glycerone-phosphate in the cytosol. D-glyceraldehyde-3-phosphate aldose-ketose-isomerase (EC 5.3.1.1), encoded by 47770__SBML_DOTXSBML_DOT__peg_._376.
- H2O + Arbutin-6P -> Quinol + beta-D-Glucose 6-phosphate in the cytosol. Arbutin 6-phosphate glucohydrolase (EC 3.2.1.86), encoded by (47770__SBML_DOTXSBML_DOT__peg_._2023 or 47770__SBML_DOTXSBML_DOT__peg_._2028 or 47770__SBML_DOTXSBML_DOT__peg_._2033 or 47770__SBML_DOTXSBML_DOT__peg_._398 or 47770__SBML_DOTXSBML_DOT__peg_._46) or (47770__SBML_DOTXSBML_DOT__peg_._2023 or 47770__SBML_DOTXSBML_DOT__peg_._2028 or 47770__SBML_DOTXSBML_DOT__peg_._2033 or 47770__SBML_DOTXSBML_DOT__peg_._398 or 47770__SBML_DOTXSBML_DOT__peg_._46).
- 2-Phospho-D-glycerate <-> 3-Phosphoglycerate in the cytosol. 2-Phospho-D-glycerate 2,3-phosphomutase (EC 5.4.2.1, 5.4.2.11, 5.4.2.12), encoded by 47770__SBML_DOTXSBML_DOT__peg_._1457 or 47770__SBML_DOTXSBML_DOT__peg_._473.
- NAD + Ethanol <-> NADH + H+ + Acetaldehyde in the cytosol. Ethanol:NAD+ oxidoreductase (EC 1.1.1.1, 1.1.1.71), encoded by 47770__SBML_DOTXSBML_DOT__peg_._1374 or 47770__SBML_DOTXSBML_DOT__peg_._1374.
- Glucose-1-phosphate <-> D-glucose-6-phosphate in the cytosol. alpha-D-Glucose 1-phosphate 1,6-phosphomutase (EC 5.4.2.2, 5.4.2.5), encoded by 47770__SBML_DOTXSBML_DOT__peg_._817.
- D-Glucose <-> beta-D-Glucose in the cytosol. D-glucose 1-epimerase (EC 5.1.3.3), encoded by 47770__SBML_DOTXSBML_DOT__peg_._883.

Genes: 47770__SBML_DOTXSBML_DOT__peg_._278, 47770__SBML_DOTXSBML_DOT__peg_._671, 47770__SBML_DOTXSBML_DOT__peg_._2112, 47770__SBML_DOTXSBML_DOT__peg_._2023, 47770__SBML_DOTXSBML_DOT__peg_._2028, 47770__SBML_DOTXSBML_DOT__peg_._2033, 47770__SBML_DOTXSBML_DOT__peg_._398, 47770__SBML_DOTXSBML_DOT__peg_._46, 47770__SBML_DOTXSBML_DOT__peg_._374, 47770__SBML_DOTXSBML_DOT__peg_._422, 47770__SBML_DOTXSBML_DOT__peg_._1070, 47770__SBML_DOTXSBML_DOT__peg_._1373, 47770__SBML_DOTXSBML_DOT__peg_._608, 47770__SBML_DOTXSBML_DOT__peg_._643, 47770__SBML_DOTXSBML_DOT__peg_._376, 47770__SBML_DOTXSBML_DOT__peg_._375, 47770__SBML_DOTXSBML_DOT__peg_._1457, 47770__SBML_DOTXSBML_DOT__peg_._473, 47770__SBML_DOTXSBML_DOT__peg_._1374, 47770__SBML_DOTXSBML_DOT__peg_._2038, 47770__SBML_DOTXSBML_DOT__peg_._817, 47770__SBML_DOTXSBML_DOT__peg_._883